bg11-EX_photon_e:478.046-treatment_9h_43.5Context_Model (extrevaro/e-merlin): Intracellular demand
Organism: an organism or community that the file does not name
1 reaction.
The model file names no subsystems; reactions are grouped by the subsystem or pathway that their identifiers have in BiGG, VMH, KEGG or MetaCyc, so a group may be only a fragment of its pathway.

Boundary reactions, cytosol, leaves the system: 5-Methylthio-5-deoxy-D-ribulose 1-phosphate.